Pathway: Nitrogen metabolism - Sphingomonas sp. LM7
KEGG pathway splm00910
Organism: Sphingomonas sp. LM7 (Prokaryotes > Bacteria > Alphaproteobacteria > Sphingomonas)
Genes are placed on KEGG's reference pathway by orthology. The organism may not use every step.
Class: Metabolism > Energy metabolism

[Assimilatory nitrate reduction, nitrate => ammonia (module M00531, complete in this genome)]
(1) Nitrate <=> Nitrite. Nitrite + Acceptor + H2O <=> Nitrate + Reduced acceptor (R00798, EC 1.7.99.-). Catalysed by assimilatory nitrate reductase catalytic subunit: BXU08_02720.
(2) Nitrite => Ammonia. Ammonia + 3 NAD+ + 2 H2O <=> Nitrite + 3 NADH + 3 H+ (R00787, EC 1.7.1.4). Catalysed by nitrite reductase [NAD(P)H] small subunit: BXU08_02715; nitrite reductase [NAD(P)H] large subunit: BXU08_02710. Alternatively: Ammonia + 3 NADP+ + 2 H2O <=> Nitrite + 3 NADPH + 3 H+ (R00789, EC 1.7.1.4). Catalysed by nitrite reductase [NAD(P)H] small subunit: BXU08_02715; nitrite reductase [NAD(P)H] large subunit: BXU08_02710.

[Further reactions]
* Ammonia => L-Glutamine. ATP + L-Glutamate + Ammonia <=> ADP + Orthophosphate + L-Glutamine (R00253, EC 6.3.1.2). Catalysed by glutamine synthetase: BXU08_09390.
* L-Glutamate <=> Ammonia. L-Glutamate + NAD+ + H2O <=> 2-Oxoglutarate + Ammonia + NADH + H+ (R00243, EC 1.4.1.2). Catalysed by glutamate dehydrogenase: BXU08_11430.
* L-Glutamate <=> Ammonia. L-Glutamate + NADP+ + H2O <=> 2-Oxoglutarate + Ammonia + NADPH + H+ (R00248, EC 1.4.1.13). Catalysed by glutamate synthase (NADPH) large chain: BXU08_13650; glutamate synthase (NADPH) small chain: BXU08_13635.
* L-Glutamine => L-Glutamate. 2 L-Glutamate + NADP+ <=> L-Glutamine + 2-Oxoglutarate + NADPH + H+ (R00114, EC 1.4.1.13). Catalysed by glutamate synthase (NADPH) large chain: BXU08_13650; glutamate synthase (NADPH) small chain: BXU08_13635.
* CO2 => HCO3-. HCO3- + H+ <=> CO2 + H2O (R10092, EC 4.2.1.1). Catalysed by carbonic anhydrase: BXU08_04850, BXU08_05025.
* 2-Nitropropane => Nitrite. Ethylnitronate + Oxygen + Reduced FMN <=> Acetaldehyde + Nitrite + FMN + H2O (R00025, EC 1.13.12.16). Catalysed by nitronate monooxygenase: BXU08_03085, BXU08_11745.

[Other genes on the map]
* BXU08_02700: MFS transporter [K02575]

[Modules complete in this genome]
* Assimilatory nitrate reduction, nitrate => ammonia (M00531)
